Novobiocin biosynthesis - Microbacterium sp. RG1
KEGG pathway mice00401
Organism: Microbacterium sp. RG1 (Prokaryotes > Bacteria > Actinomycetota > Microbacterium)
Derived from the reference map by orthology, which does not show that the pathway is active here.
Only part of this genome's gene assignments is listed here.
Class: Metabolism > Biosynthesis of other secondary metabolites

Reactions:
  L-Tyrosine <=> 3-(4-Hydroxyphenyl)pyruvate. L-Tyrosine + 2-Oxoglutarate <=> 3-(4-Hydroxyphenyl)pyruvate + L-Glutamate (R00734, EC 2.6.1.1). Catalysed by aspartate aminotransferase: EHF32_08985.
